Phenylalanine, tyrosine and tryptophan biosynthesis in Shewanella oneidensis (strain MR-1)
Subsystem of Path2Models BMID000000140409, a genome-scale metabolic model of Shewanella oneidensis (strain MR-1). It holds 32 reactions and 41 genes.
The model assigns no subsystems; reactions are grouped by the KEGG pathway of their KEGG reaction, so a group may be only a fragment of its pathway. Arrows are two-way because the pipeline did not curate directions.

reaction | equation | compartment | EC | gene rule | PMID
L-serine hydro-lyase [adding 1-C-(indol-3-yl)glycerol 3-phosphate; L-tryptophan and glyceraldehyde-3-phosphate-forming] | H2O + D-glyceraldehyde 3-phosphate + L-tryptophan zwitterion <-> L-serine + (1S,2R)-1-C-(indol-3-yl)glycerol 3-phosphate(2-) | intracellular | 4.2.1.20 | SO_3023 or SO_3024 or MetaCyc_GK2N_7417_MONOMER or MetaCyc_GK2N_7418_MONOMER | -
(1S,2R)-1-C-(indol-3-yl)glycerol 3-phosphate D-glyceraldehyde-3-phosphate-lyase | indole + D-glyceraldehyde 3-phosphate <-> (1S,2R)-1-C-(indol-3-yl)glycerol 3-phosphate(2-) | intracellular | 4.1.2.8, 4.2.1.20 | SO_3024 or MetaCyc_GK2N_7417_MONOMER or MetaCyc_GK2N_7418_MONOMER | -
1-(2-Carboxyphenylamino)-1-deoxy-D-ribulose-5-phosphate carboxy-lyase(cyclizing) | H(+) + 1-(2-carboxylatophenylamino)-1-deoxy-D-ribulose 5-phosphate(3-) <-> CO(2) + H2O + (1S,2R)-1-C-(indol-3-yl)glycerol 3-phosphate(2-) | intracellular | 4.1.1.48 | SO_3022 or MetaCyc_GK2N_7416_MONOMER | -
prephenate hydro-lyase (decarboxylating; phenylpyruvate-forming) | H(+) + prephenate <-> CO(2) + H2O + keto-phenylpyruvate | intracellular | 1.3.1.12, 4.2.1.51, 4.2.1.91 | SO_1367 or MetaCyc_GK2N_5897_MONOMER | -
L-arogenate hydro-lyase (decarboxylating; L-phenylalanine-forming) | H(+) + L-arogenate(1-) <-> CO(2) + H2O + L-phenylalanine | intracellular | 4.2.1.51, 4.2.1.91 | SO_1367 | -
Prephenate:NAD+ oxidoreductase(decarboxylating) | prephenate + NAD(+) <-> NADH(2-) + CO(2) + 3-(4-hydroxyphenyl)pyruvate | intracellular | 1.3.1.12, 1.3.1.43, 1.3.1.52 | SO_1362 or MetaCyc_GK2N_5892_MONOMER | -
L-tyrosine:2-oxoglutarate aminotransferase | 2-oxoglutarate + L-tyrosine zwitterion <-> 3-(4-hydroxyphenyl)pyruvate + L-glutamate | intracellular | 2.6.1.1, 2.6.1.5, 2.6.1.57, 2.6.1.9 | SO_2406 or SO_2072 or SO_2350 | -
Prephenate:NADP+ oxidoreductase(decarboxylating) | CO(2) + 3-(4-hydroxyphenyl)pyruvate + NADPH <-> NADP(+) + prephenate | intracellular | 1.3.1.13, 1.3.1.43 | SO_1362 | -
Shikimate:NADP+ 3-oxidoreductase | H(+) + NADPH + 3-Dehydroshikimate <-> NADP(+) + shikimate | intracellular | 1.1.1.25, 1.1.1.282 | SO_0040 or MetaCyc_GK2N_4637_MONOMER | -
ATP:shikimate 3-phosphotransferase | H(+) + 3-phosphoshikimate + ADP <-> ATP + shikimate | intracellular | 2.7.1.71 | SO_0286 or MetaCyc_GK2N_4881_MONOMER | -
Shikimate:pyrroloquinoline-quinone 3-oxidoreductase | 3-Dehydroshikimate + pyrroloquinoline quinol(3-) <-> pyrroloquinoline quinone + shikimate | intracellular | 1.1.5.8, 1.1.99.25 | SO_0040 | -
shikimate:NAD+ 3-oxidoreductase | H(+) + NADH(2-) + 3-Dehydroshikimate <-> shikimate + NAD(+) | intracellular | 1.1.1.-, 1.1.1.25, 1.1.1.282 | SO_0040 | -
L-phenylalanine:NAD+ oxidoreductase (deaminating) | H2O + NAD(+) + L-phenylalanine <-> H(+) + NADH(2-) + NH4(+) + keto-phenylpyruvate | intracellular | 1.4.1.20, 1.4.1.9 | SO_2072 or SO_2350 or SO_2406 | -
chorismate pyruvate-lyase (amino-accepting; anthranilate-forming) | H(+) + anthranilate + H2O + pyruvate <-> NH4(+) + chorismate(2-) | intracellular | 4.1.3.27 | SO_3019 or SO_3020 | -
5-O-(1-Carboxyvinyl)-3-phosphoshikimate phosphate-lyase (chorismate-forming) | chorismate(2-) + phosphate <-> 5-O-(1-carboxylatovinyl)-3-phosphonatoshikimate | intracellular | 4.2.3.5 | SO_3079 or MetaCyc_GK2N_7467_MONOMER | -
Phosphoenolpyruvate:3-phosphoshikimate 5-O-(1-carboxyvinyl)-transferase | 3-phosphoshikimate + phosphoenolpyruvate <-> 5-O-(1-carboxylatovinyl)-3-phosphonatoshikimate + phosphate | intracellular | 2.5.1.19 | SO_2404 or MetaCyc_GK2N_6825_MONOMER | -
Chorismate pyruvate-lyase (amino-accepting) | H(+) + anthranilate + pyruvate + L-glutamate <-> chorismate(2-) + L-glutamine zwitterion | intracellular | 4.1.3.27 | SO_3019 or SO_3020 or MetaCyc_GK2N_4728_MONOMER or MetaCyc_GK2N_7413_MONOMER | -
Chorismate pyruvatemutase | chorismate(2-) <-> prephenate | intracellular | 5.4.99.5 | SO_1362 or SO_1367 or MetaCyc_GK2N_5892_MONOMER | -
L-arogenate:2-oxoglutarate aminotransferase | oxaloacetate + L-arogenate(1-) <-> L-aspartate(1-) + prephenate | intracellular | 2.6.1.57, 2.6.1.78 | SO_2350 | -
L-arogenate:2-oxoglutarate aminotransferase | 2-oxoglutarate + L-arogenate(1-) <-> prephenate + L-glutamate | intracellular | 2.6.1.79 | SO_2350 | -
L-Phenylalanine:2-oxoglutarate aminotransferase | 2-oxoglutarate + L-phenylalanine <-> keto-phenylpyruvate + L-glutamate | intracellular | 2.6.1.1, 2.6.1.24, 2.6.1.42, 2.6.1.5, 2.6.1.57, 2.6.1.58, 2.6.1.60, 2.6.1.7, 2.6.1.9 | SO_2350 or SO_2072 or SO_2406 or MetaCyc_GK2N_6774_MONOMER or MetaCyc_GK2N_6826_MONOMER | -
L-Phenylalanine:oxygen oxidoreductase (deaminating) | H2O + dioxygen + L-phenylalanine <-> NH4(+) + keto-phenylpyruvate + hydrogen peroxide | intracellular | 1.4.3.2 | SO_2072 or SO_2350 or SO_2406 | -
L-Tyrosine:oxygen oxidoreductase (deaminating) | H(+) + H2O + dioxygen + L-tyrosine zwitterion <-> H(+) + NH4(+) + 3-(4-hydroxyphenyl)pyruvate + hydrogen peroxide | intracellular | 1.4.3.2 | SO_2072 or SO_2350 or SO_2406 | -
L-tyrosine:pyruvate aminotransferase | pyruvate + L-tyrosine zwitterion <-> 3-(4-hydroxyphenyl)pyruvate + L-alanine zwitterion | intracellular | 2.6.1.58 | SO_2072 or SO_2350 or SO_2406 | -
L-phenylalanine:pyruvate aminotransferase | pyruvate + L-phenylalanine <-> keto-phenylpyruvate + L-alanine zwitterion | intracellular | 2.6.1.58 | SO_2072 or SO_2350 or SO_2406 | -
L-Phenylalanine,tetrahydrobiopterin:oxygen oxidoreductase (4-hydroxylating) | 5,6,7,8-tetrahydrobiopterin + dioxygen + L-phenylalanine <-> H2O + D-erythro-7,8-dihydrobiopterin + L-tyrosine zwitterion | intracellular | 1.14.16.1 | SO_1666 | -
L-serine hydro-lyase (adding indole; L-tryptophan-forming) | H2O + L-tryptophan zwitterion <-> indole + L-serine | intracellular | 4.2.1.122, 4.2.1.20 | SO_3023 or SO_3024 or MetaCyc_GK2N_7417_MONOMER or MetaCyc_GK2N_7418_MONOMER | -
Phosphoenolpyruvate:D-erythrose-4-phosphate C-(1-carboxyvinyl)transferase (phosphate hydrolysing, 2-carboxy-2-oxoethyl-forming) | H2O + D-erythrose 4-phosphate(2-) + phosphoenolpyruvate <-> 7-phospho-2-dehydro-3-deoxy-D-arabino-heptonate + phosphate | intracellular | 2.5.1.54, 4.1.2.15 | SO_0756 or SO_1361 or SO_2646 or MetaCyc_GK2N_5320_MONOMER or MetaCyc_GK2N_5891_MONOMER or MetaCyc_GK2N_7057_MONOMER | -
2-Dehydro-3-deoxy-D-arabino-heptonate 7-phosphate phosphate-lyase (cyclyzing) | (-)-3-dehydroquinate + phosphate <-> 7-phospho-2-dehydro-3-deoxy-D-arabino-heptonate | intracellular | 4.2.3.4, 4.6.1.3 | SO_0287 or MetaCyc_GK2N_4882_MONOMER | -
N-(5-Phospho-D-ribosyl)anthranilate:pyrophosphate phosphoribosyl-transferase | anthranilate + 5-phosphoribosyl diphosphate <-> diphosphate(3-) + N-(5-phosphonato-beta-D-ribosyl)anthranilate | intracellular | 2.4.2.18 | SO_3021 or MetaCyc_GK2N_7414_MONOMER or MetaCyc_GK2N_7415_MONOMER | -
N-(5-Phospho-beta-D-ribosyl)anthranilate ketol-isomerase | N-(5-phosphonato-beta-D-ribosyl)anthranilate <-> 1-(2-carboxylatophenylamino)-1-deoxy-D-ribulose 5-phosphate(3-) | intracellular | 5.3.1.24 | SO_3022 or MetaCyc_GK2N_7416_MONOMER | -
3-Dehydroquinate hydro-lyase | H2O + 3-Dehydroshikimate <-> (-)-3-dehydroquinate | intracellular | 4.2.1.10 | SO_0512 or MetaCyc_GK2N_5093_MONOMER | -

Genes: SO_3023, SO_3024, MetaCyc_GK2N_7417_MONOMER, MetaCyc_GK2N_7418_MONOMER, SO_2406, SO_2072, SO_2350, MetaCyc_GK2N_6774_MONOMER, MetaCyc_GK2N_6826_MONOMER, SO_1666, SO_0756, SO_1361, SO_2646, MetaCyc_GK2N_5320_MONOMER, MetaCyc_GK2N_5891_MONOMER, MetaCyc_GK2N_7057_MONOMER, SO_3079, MetaCyc_GK2N_7467_MONOMER, SO_3022, MetaCyc_GK2N_7416_MONOMER, SO_3021, MetaCyc_GK2N_7414_MONOMER, MetaCyc_GK2N_7415_MONOMER, SO_3019, SO_3020, MetaCyc_GK2N_4728_MONOMER, MetaCyc_GK2N_7413_MONOMER, SO_1362, SO_1367, MetaCyc_GK2N_5892_MONOMER, MetaCyc_GK2N_5897_MONOMER, SO_2404, MetaCyc_GK2N_6825_MONOMER, SO_0286, MetaCyc_GK2N_4881_MONOMER, SO_0040, MetaCyc_GK2N_4637_MONOMER, SO_0512, MetaCyc_GK2N_5093_MONOMER, SO_0287, MetaCyc_GK2N_4882_MONOMER